Valine, leucine and isoleucine degradation in Helicobacter suis
Subsystem of 104628.50 (emmamglass/ProbioticsAndWomensHealth), a genome-scale metabolic model of Helicobacter suis. It holds 10 reactions and 2 genes.
The model file names no subsystems; reactions are grouped by the subsystem or pathway that their identifiers have in BiGG, VMH, KEGG or MetaCyc, so a group may be only a fragment of its pathway.
Gene identifiers with a prefix, such as hhm:BN341_12760, appear to be sequence matches in KEGG and can belong to other species.

1. Valine Transaminase, EC 2.6.1.42, 2.6.1.6
   L-Valine + 2-Oxoglutarate <-> L-Glutamate + 3-Methyl-2-oxobutanoate  (cytosol)
   Genes: hhm:BN341_12760

2. Isoleucine Transaminase, EC 2.6.1.42
   L-Isoleucine + 2-Oxoglutarate <-> L-Glutamate + 3MOP  (cytosol)
   Genes: hhm:BN341_12760

3. BRANCHED-CHAINAMINOTRANSFERLEU-RXN, EC 2.6.1.42, 2.6.1.6, 2.6.1.67
   L-Leucine + 2-Oxoglutarate <-> L-Glutamate + 4MOP  (cytosol)
   Genes: hhm:BN341_12760

4. 3-methyl-2-oxobutanoate dehydrogenase, 4-Methyl-2-oxopentanoate transforming, EC 1.2.4.4
   4MOP + TPP + H+ <-> 3-Methyl-1-hydroxybutyl-TPP + CO2  (cytosol)
   Genes: vbs:EGM51_15505

5. 4-Methyl-2-Oxopentanoate:Ferredoxin Oxidoreductase (Decarboxylating; Coa-3-Methylbutanoylating), EC 1.2.7.7
   CoA + 4MOP + 2 Oxidizedferredoxin <-> Isovaleryl-CoA + CO2 + H+ + 2 Reducedferredoxin  (cytosol)

6. Isovaleryl-Coa Dehydrogenase, EC 1.3.8.4, 1.3.99.10, 1.3.99.3
   FAD + Isovaleryl-CoA <-> FADH2 + Dimethylacryloyl-CoA  (cytosol)

7. 3-methyl-2-oxobutanoate dehydrogenase, 3-Methyl-2-oxopentanoate transforming, EC 1.2.4.4
   3MOP + TPP + H+ <-> 2-Methyl-1-hydroxybutyl-TPP + CO2  (cytosol)
   Genes: vbs:EGM51_15505

8. 3-methyl-2-oxobutanoate dehydrogenase, EC 1.2.4.4
   TPP + H+ + 3-Methyl-2-oxobutanoate <-> CO2 + 2-Methyl-1-hydroxypropyl-TPP  (cytosol)
   Genes: vbs:EGM51_15505

9. 3-methyl-2-oxobutanoate dehydrogenase, 2-Methyl-1-hydroxypropyl-ThPP transforming, EC 1.2.4.4
   2-Methyl-1-hydroxypropyl-TPP + Lipoamide <-> TPP + S-(2-Methylpropionyl)-dihydrolipoamide  (cytosol)
   Genes: vbs:EGM51_15505

10. Methylglutaconyl-Coa Hydratase, EC 4.2.1.18
   HMG-CoA <-> H2O + 3-Methylglutaconyl-CoA  (cytosol)